Microbial metabolism in diverse environments - Klebsiella pneumoniae subsp. pneumoniae KPR0928 (part 1 of 3)
KEGG pathway kpq01120
Organism: Klebsiella pneumoniae subsp. pneumoniae KPR0928 (Prokaryotes > Bacteria > Enterobacteria > Klebsiella)
Genes are placed on KEGG's reference pathway by orthology. The organism may not use every step.
Class: Pathway map

Pentose phosphate pathway (Pentose phosphate cycle) (module M00004, complete in this genome)
1) beta-D-Glucose 6-phosphate <=> D-Glucono-1,5-lactone 6-phosphate. beta-D-Glucose 6-phosphate + NADP+ <=> D-Glucono-1,5-lactone 6-phosphate + NADPH + H+ (R02736, EC 1.1.1.363, 1.1.1.49). Catalysed by glucose-6-phosphate 1-dehydrogenase: KPR0928_16580. Alternatively: beta-D-Glucose 6-phosphate + NAD+ <=> D-Glucono-1,5-lactone 6-phosphate + NADH + H+ (R10907, EC 1.1.1.363). Catalysed by glucose-6-phosphate 1-dehydrogenase: KPR0928_16580.
2) D-Glucono-1,5-lactone 6-phosphate <=> 6-Phospho-D-gluconate. D-Glucono-1,5-lactone 6-phosphate + H2O <=> 6-Phospho-D-gluconate (R02035, EC 3.1.1.31). Catalysed by 6-phosphogluconolactonase: KPR0928_02505, KPR0928_07955.
3) 6-Phospho-D-gluconate <=> D-Ribulose 5-phosphate. 6-Phospho-D-gluconate + NADP+ <=> D-Ribulose 5-phosphate + CO2 + NADPH + H+ (R01528, EC 1.1.1.44). Catalysed by 6-phosphogluconate dehydrogenase: KPR0928_17400. Alternatively: 6-Phospho-D-gluconate + NAD+ <=> D-Ribulose 5-phosphate + CO2 + NADH + H+ (R10221, EC 1.1.1.343). Catalysed by 6-phosphogluconate dehydrogenase: KPR0928_17400.
4) D-Ribulose 5-phosphate <=> D-Xylulose 5-phosphate (R01529, EC 5.1.3.1). Catalysed by ribulose-phosphate 3-epimerase: KPR0928_23955.
5) From the product of step 3: D-Ribulose 5-phosphate <=> D-Ribose 5-phosphate. D-Ribose 5-phosphate <=> D-Ribulose 5-phosphate (R01056, EC 5.3.1.6). Catalysed by ribose 5-phosphate isomerase A: KPR0928_21500.
6) D-Ribose 5-phosphate + D-Xylulose 5-phosphate <=> Sedoheptulose 7-phosphate + D-Glyceraldehyde 3-phosphate. Sedoheptulose 7-phosphate + D-Glyceraldehyde 3-phosphate <=> D-Ribose 5-phosphate + D-Xylulose 5-phosphate (R01641, EC 2.2.1.1). Catalysed by transketolase: KPR0928_07065, KPR0928_07070, KPR0928_08205, KPR0928_08210, KPR0928_18905, KPR0928_21540.
7) Sedoheptulose 7-phosphate + D-Glyceraldehyde 3-phosphate <=> D-Erythrose 4-phosphate + D-Fructose 6-phosphate (R08575, EC 2.2.1.2). Catalysed by transaldolase: KPR0928_03665, KPR0928_18900.
8) D-Erythrose 4-phosphate + D-Xylulose 5-phosphate <=> D-Fructose 6-phosphate + D-Glyceraldehyde 3-phosphate. D-Fructose 6-phosphate + D-Glyceraldehyde 3-phosphate <=> D-Erythrose 4-phosphate + D-Xylulose 5-phosphate (R01067, EC 2.2.1.1). Catalysed by transketolase: KPR0928_07065, KPR0928_07070, KPR0928_08205, KPR0928_08210, KPR0928_18905, KPR0928_21540.
9) D-Fructose 6-phosphate <=> alpha-D-Glucose 6-phosphate. alpha-D-Glucose 6-phosphate <=> D-Fructose 6-phosphate (R13199, EC 5.3.1.9). Catalysed by glucose-6-phosphate isomerase: pgi (KPR0928_01350).
10) alpha-D-Glucose 6-phosphate <=> beta-D-Glucose 6-phosphate (R02739, EC 5.1.3.15, 5.3.1.9). Catalysed by glucose-6-phosphate 1-epimerase: KPR0928_10500; glucose-6-phosphate isomerase: pgi.

Phenylacetate degradation, phenylaxetate => acetyl-CoA/succinyl-CoA (module M00878, complete in this genome)
1) Phenylacetic acid <=> Phenylacetyl-CoA. ATP + Phenylacetic acid + CoA <=> AMP + Diphosphate + Phenylacetyl-CoA (R02539, EC 6.2.1.30). Catalysed by phenylacetate-CoA ligase: KPR0928_11920.
2) Phenylacetyl-CoA <=> 2-(1,2-Epoxy-1,2-dihydrophenyl)acetyl-CoA. Phenylacetyl-CoA + Oxygen + NADPH + H+ <=> 2-(1,2-Epoxy-1,2-dihydrophenyl)acetyl-CoA + H2O + NADP+ (R09838, EC 1.14.13.149). Catalysed by ring-1,2-phenylacetyl-CoA epoxidase subunit PaaA: paaA (KPR0928_11870); ring-1,2-phenylacetyl-CoA epoxidase subunit PaaB: paaB (KPR0928_11875); ring-1,2-phenylacetyl-CoA epoxidase subunit PaaC: KPR0928_11880; ring-1,2-phenylacetyl-CoA epoxidase subunit PaaD: KPR0928_11885; ring-1,2-phenylacetyl-CoA epoxidase subunit PaaE: KPR0928_11890.
3) 2-(1,2-Epoxy-1,2-dihydrophenyl)acetyl-CoA <=> 2-Oxepin-2(3H)-ylideneacetyl-CoA (R09837, EC 5.3.3.18). Catalysed by 2-(1,2-epoxy-1,2-dihydrophenyl)acetyl-CoA isomerase: KPR0928_11900.
4) 2-Oxepin-2(3H)-ylideneacetyl-CoA <=> 3-Oxo-5,6-dehydrosuberyl-CoA semialdehyde. 2-Oxepin-2(3H)-ylideneacetyl-CoA + H2O <=> 3-Oxo-5,6-dehydrosuberyl-CoA semialdehyde (R09836, EC 3.3.2.12). Catalysed by oxepin-CoA hydrolase / 3-oxo-5,6-dehydrosuberyl-CoA semialdehyde dehydrogenase: KPR0928_11865.
5) 3-Oxo-5,6-dehydrosuberyl-CoA semialdehyde <=> 3-Oxo-5,6-dehydrosuberyl-CoA. 3-Oxo-5,6-dehydrosuberyl-CoA semialdehyde + NADP+ + H2O <=> 3-Oxo-5,6-dehydrosuberyl-CoA + NADPH + H+ (R09820, EC 1.2.1.91). Catalysed by oxepin-CoA hydrolase / 3-oxo-5,6-dehydrosuberyl-CoA semialdehyde dehydrogenase: KPR0928_11865.
6) 3-Oxo-5,6-dehydrosuberyl-CoA <=> 5-Carboxy-2-pentenoyl-CoA. 3-Oxo-5,6-dehydrosuberyl-CoA + CoA <=> 5-Carboxy-2-pentenoyl-CoA + Acetyl-CoA (R09839, EC 2.3.1.223). Catalysed by 3-oxo-5,6-didehydrosuberyl-CoA/3-oxoadipyl-CoA thiolase: KPR0928_11915; 2-(1,2-epoxy-1,2-dihydrophenyl)acetyl-CoA isomerase: KPR0928_11900.
7) 5-Carboxy-2-pentenoyl-CoA <=> (3S)-3-Hydroxyadipyl-CoA. 5-Carboxy-2-pentenoyl-CoA + H2O <=> (3S)-3-Hydroxyadipyl-CoA (R06942, EC 4.2.1.17). Catalysed by enoyl-CoA hydratase: KPR0928_11895; 3-hydroxyacyl-CoA dehydrogenase / enoyl-CoA hydratase / 3-hydroxybutyryl-CoA epimerase: fadJ (KPR0928_18520); 3-hydroxyacyl-CoA dehydrogenase / enoyl-CoA hydratase / 3-hydroxybutyryl-CoA epimerase / enoyl-CoA isomerase: fadB (KPR0928_00990).
8) (3S)-3-Hydroxyadipyl-CoA <=> 3-Oxoadipyl-CoA. (3S)-3-Hydroxyadipyl-CoA + NAD+ <=> 3-Oxoadipyl-CoA + NADH + H+ (R06941, EC 1.1.1.157, 1.1.1.35). Catalysed by 3-hydroxybutyryl-CoA dehydrogenase: KPR0928_11905, KPR0928_14965; 3-hydroxyacyl-CoA dehydrogenase / enoyl-CoA hydratase / 3-hydroxybutyryl-CoA epimerase: fadJ; 3-hydroxyacyl-CoA dehydrogenase / enoyl-CoA hydratase / 3-hydroxybutyryl-CoA epimerase / enoyl-CoA isomerase: fadB.
9) 3-Oxoadipyl-CoA <=> Succinyl-CoA. Succinyl-CoA + Acetyl-CoA <=> CoA + 3-Oxoadipyl-CoA (R00829, EC 2.3.1.16, 2.3.1.174). Catalysed by acetyl-CoA acyltransferase: fadA (KPR0928_00985), fadI (KPR0928_18525); 3-oxo-5,6-didehydrosuberyl-CoA/3-oxoadipyl-CoA thiolase: KPR0928_11915; 3-oxoadipyl-CoA thiolase: KPR0928_12235.

Benzoate degradation, benzoate => catechol / methylbenzoate => methylcatechol (module M00551, complete in this genome)
1) Benzoate <=> (1R,6S)-1,6-Dihydroxycyclohexa-2,4-diene-1-carboxylate. Benzoate + NADH + H+ + Oxygen <=> (1R,6S)-1,6-Dihydroxycyclohexa-2,4-diene-1-carboxylate + NAD+ (R05621, EC 1.14.12.10). Catalysed by benzoate/toluate 1,2-dioxygenase subunit alpha: KPR0928_14035; benzoate/toluate 1,2-dioxygenase subunit beta: KPR0928_14030; benzoate/toluate 1,2-dioxygenase reductase component: KPR0928_14025.
2) (1R,6S)-1,6-Dihydroxycyclohexa-2,4-diene-1-carboxylate <=> Catechol. (1R,6S)-1,6-Dihydroxycyclohexa-2,4-diene-1-carboxylate + NAD+ <=> Catechol + NADH + CO2 + H+ (R00813, EC 1.3.1.25). Catalysed by dihydroxycyclohexadiene carboxylate dehydrogenase: benD (KPR0928_14020).
3) New starting compound: Toluate <=> cis-1,2-Dihydroxy-4-methylcyclohexa-3,5-diene-1-carboxylate. Toluate + Oxygen + NADH + H+ <=> cis-1,2-Dihydroxy-4-methylcyclohexa-3,5-diene-1-carboxylate + NAD+ (R05290, EC 1.14.12.-). Catalysed by benzoate/toluate 1,2-dioxygenase subunit alpha: KPR0928_14035; benzoate/toluate 1,2-dioxygenase subunit beta: KPR0928_14030; benzoate/toluate 1,2-dioxygenase reductase component: KPR0928_14025.
4) cis-1,2-Dihydroxy-4-methylcyclohexa-3,5-diene-1-carboxylate <=> 4-Methylcatechol. cis-1,2-Dihydroxy-4-methylcyclohexa-3,5-diene-1-carboxylate + NAD+ <=> 4-Methylcatechol + CO2 + NADH + H+ (R05292, EC 1.3.1.67). Catalysed by dihydroxycyclohexadiene carboxylate dehydrogenase: benD.
5) New starting compound: o-Toluate <=> 1,2-Dihydroxy-6-methylcyclohexa-3,5-dienecarboxylate. o-Toluate + Oxygen + NADH + H+ <=> 1,2-Dihydroxy-6-methylcyclohexa-3,5-dienecarboxylate + NAD+ (R05428, EC 1.14.12.-). Catalysed by benzoate/toluate 1,2-dioxygenase subunit alpha: KPR0928_14035; benzoate/toluate 1,2-dioxygenase subunit beta: KPR0928_14030; benzoate/toluate 1,2-dioxygenase reductase component: KPR0928_14025.
6) 1,2-Dihydroxy-6-methylcyclohexa-3,5-dienecarboxylate <=> 2,3-Dihydroxytoluene. 1,2-Dihydroxy-6-methylcyclohexa-3,5-dienecarboxylate + NAD+ <=> 2,3-Dihydroxytoluene + NADH + CO2 + H+ (R05314, EC 1.3.1.68). Catalysed by dihydroxycyclohexadiene carboxylate dehydrogenase: benD.
7) New starting compound: m-Methylbenzoate <=> 1,6-Dihydroxy-5-methylcyclohexa-2,4-dienecarboxylate. m-Methylbenzoate + NADH + Oxygen + H+ <=> 1,6-Dihydroxy-5-methylcyclohexa-2,4-dienecarboxylate + NAD+ (R05665, EC 1.14.12.-). Catalysed by benzoate/toluate 1,2-dioxygenase subunit alpha: KPR0928_14035; benzoate/toluate 1,2-dioxygenase subunit beta: KPR0928_14030; benzoate/toluate 1,2-dioxygenase reductase component: KPR0928_14025.
8) 1,6-Dihydroxy-5-methylcyclohexa-2,4-dienecarboxylate <=> 2,3-Dihydroxytoluene. 1,6-Dihydroxy-5-methylcyclohexa-2,4-dienecarboxylate + NAD+ <=> 2,3-Dihydroxytoluene + CO2 + NADH + H+ (R05309, EC 1.3.1.-). Catalysed by dihydroxycyclohexadiene carboxylate dehydrogenase: benD.

Trans-cinnamate degradation, trans-cinnamate => acetyl-CoA (module M00545, complete in this genome)
1) trans-Cinnamate <=> cis-3-(3-Carboxyethenyl)-3,5-cyclohexadiene-1,2-diol. trans-Cinnamate + Oxygen + NADH + H+ <=> cis-3-(3-Carboxyethenyl)-3,5-cyclohexadiene-1,2-diol + NAD+ (R06783, EC 1.14.12.19). Catalysed by 3-phenylpropionate/trans-cinnamate dioxygenase ferredoxin reductase component: KPR0928_21590.
2) cis-3-(3-Carboxyethenyl)-3,5-cyclohexadiene-1,2-diol <=> trans-2,3-Dihydroxycinnamate. Reaction R06785. No gene is listed for this step.
3) From the substrate of step 1: trans-Cinnamate => trans-3-Hydroxycinnamate. Reaction R06781. No gene is listed for this step.
4) trans-3-Hydroxycinnamate <=> trans-2,3-Dihydroxycinnamate. trans-3-Hydroxycinnamate + Oxygen + NADH + H+ <=> trans-2,3-Dihydroxycinnamate + H2O + NAD+ (R06787, EC 1.14.13.127). Catalysed by 3-(3-hydroxy-phenyl)propionate hydroxylase: mhpA (KPR0928_15300).
5) trans-2,3-Dihydroxycinnamate <=> 2-Hydroxy-6-ketononatrienedioate. trans-2,3-Dihydroxycinnamate + Oxygen <=> 2-Hydroxy-6-ketononatrienedioate (R06788, EC 1.13.11.16). Catalysed by 2,3-dihydroxyphenylpropionate 1,2-dioxygenase: mhpB (KPR0928_15295).
6) 2-Hydroxy-6-ketononatrienedioate <=> 2-Hydroxy-2,4-pentadienoate. 2-Hydroxy-6-ketononatrienedioate + H2O <=> 2-Hydroxy-2,4-pentadienoate + Fumarate (R06789, EC 3.7.1.14). Catalysed by 2-hydroxy-6-oxonona-2,4-dienedioate hydrolase: KPR0928_15290.
7) 2-Hydroxy-2,4-pentadienoate <=> 4-Hydroxy-2-oxopentanoate. 2-Hydroxy-2,4-pentadienoate + H2O <=> 4-Hydroxy-2-oxopentanoate (R02601, EC 4.2.1.80). Catalysed by 2-keto-4-pentenoate hydratase: KPR0928_15285.
8) 4-Hydroxy-2-oxopentanoate <=> Acetaldehyde. Acetaldehyde + Pyruvate <=> 4-Hydroxy-2-oxopentanoate (R00750, EC 4.1.3.39). Catalysed by 4-hydroxy 2-oxovalerate aldolase: KPR0928_15275.
9) Acetaldehyde <=> Acetyl-CoA. Acetaldehyde + CoA + NAD+ <=> Acetyl-CoA + NADH + H+ (R00228, EC 1.2.1.10). Catalysed by aldehyde dehydrogenase: KPR0928_18855; acetaldehyde dehydrogenase / alcohol dehydrogenase: KPR0928_15705; acetaldehyde dehydrogenase: KPR0928_15280.

Lysine degradation, bacteria, L-lysine => succinate (module M00956, complete in this genome)
1) L-Lysine <=> Cadaverine. L-Lysine <=> Cadaverine + CO2 (R00462, EC 4.1.1.18). Catalysed by lysine decarboxylase: KPR0928_04655, KPR0928_06495.
2) Cadaverine <=> 5-Aminopentanal. Cadaverine + 2-Oxoglutarate <=> 5-Aminopentanal + L-Glutamate (R12214, EC 2.6.1.82). Catalysed by putrescine aminotransferase: KPR0928_22595.
3) 5-Aminopentanal <=> 5-Aminopentanoate. 5-Aminopentanal + NAD+ + H2O <=> 5-Aminopentanoate + NADH + H+ (R12215, EC 1.2.1.19). Catalysed by aminobutyraldehyde dehydrogenase: KPR0928_14305.
4) 5-Aminopentanoate <=> 5-Oxopentanoate. 5-Aminopentanoate + 2-Oxoglutarate <=> 5-Oxopentanoate + L-Glutamate (R02274, EC 2.6.1.48). Catalysed by 4-aminobutyrate aminotransferase / (S)-3-amino-2-methylpropionate transaminase / 5-aminovalerate transaminase: KPR0928_04940.
5) 5-Oxopentanoate <=> Glutarate. 5-Oxopentanoate + NAD+ + H2O <=> Glutarate + NADH + H+ (R02401, EC 1.2.1.20). Catalysed by succinate-semialdehyde dehydrogenase / glutarate-semialdehyde dehydrogenase: KPR0928_03175, gabD (KPR0928_04945), gabD (KPR0928_09620).
6) Glutarate + 2-Oxoglutarate <=> (S)-2-Hydroxyglutarate + Succinate. Glutarate + 2-Oxoglutarate + Oxygen <=> (S)-2-Hydroxyglutarate + Succinate + CO2 (R12216, EC 1.14.11.64). Catalysed by glutarate dioxygenase: KPR0928_04955.
7) (S)-2-Hydroxyglutarate <=> 2-Oxoglutarate. (S)-2-Hydroxyglutarate + Quinone <=> 2-Oxoglutarate + Hydroquinone (R12217, EC 1.1.5.13). Catalysed by (S)-2-hydroxyglutarate dehydrogenase: KPR0928_04950.

Homoprotocatechuate degradation, homoprotocatechuate => 2-oxohept-3-enedioate (module M00533, complete in this genome)
1) 3,4-Dihydroxyphenylacetate <=> 2-Hydroxy-5-carboxymethylmuconate semialdehyde. 3,4-Dihydroxyphenylacetate + Oxygen <=> 2-Hydroxy-5-carboxymethylmuconate semialdehyde (R03303, EC 1.13.11.15). Catalysed by 3,4-dihydroxyphenylacetate 2,3-dioxygenase: KPR0928_03245.
2) 2-Hydroxy-5-carboxymethylmuconate semialdehyde <=> 5-Carboxymethyl-2-hydroxymuconate. 2-Hydroxy-5-carboxymethylmuconate semialdehyde + NAD+ + H2O <=> 5-Carboxymethyl-2-hydroxymuconate + NADH + H+ (R04418, EC 1.2.1.60). Catalysed by 5-carboxymethyl-2-hydroxymuconic-semialdehyde dehydrogenase: KPR0928_03250.
3) 5-Carboxymethyl-2-hydroxymuconate <=> 5-Carboxy-2-oxohept-3-enedioate (R04379, EC 5.3.3.10). Catalysed by 5-carboxymethyl-2-hydroxymuconate isomerase: KPR0928_03240.
4) 5-Carboxy-2-oxohept-3-enedioate <=> 2-Hydroxyhepta-2,4-dienedioate. 5-Carboxy-2-oxohept-3-enedioate <=> 2-Hydroxyhepta-2,4-dienedioate + CO2 (R04380, EC 4.1.1.68). Catalysed by 5-oxopent-3-ene-1,2,5-tricarboxylate decarboxylase / 2-hydroxyhepta-2,4-diene-1,7-dioate isomerase: KPR0928_03255, KPR0928_03260.
5) 2-Hydroxyhepta-2,4-dienedioate <=> 2-Oxohept-3-enedioate. 2-Oxohept-3-enedioate <=> 2-Hydroxyhepta-2,4-dienedioate (R04134, EC 5.3.3.-). Catalysed by 5-oxopent-3-ene-1,2,5-tricarboxylate decarboxylase / 2-hydroxyhepta-2,4-diene-1,7-dioate isomerase: KPR0928_03255, KPR0928_03260.

Ascorbate degradation, ascorbate => D-xylulose-5P (module M00550, complete in this genome)
1) Ascorbate <=> L-Ascorbate 6-phosphate. Protein N(pi)-phospho-L-histidine + Ascorbate <=> Protein histidine + L-Ascorbate 6-phosphate (R07671, EC 2.7.1.194). Catalysed by ascorbate PTS system EIIA or EIIAB component: KPR0928_00260, KPR0928_02255, KPR0928_05390, cmtB (KPR0928_13405); ascorbate PTS system EIIB component: KPR0928_00240, KPR0928_02250, KPR0928_05385, KPR0928_13400; ascorbate PTS system EIIC component: KPR0928_00245, KPR0928_02245, KPR0928_05380, KPR0928_13395.
2) L-Ascorbate 6-phosphate <=> 3-Dehydro-L-gulonate 6-phosphate. L-Ascorbate 6-phosphate + H2O <=> 3-Dehydro-L-gulonate 6-phosphate (R07677, EC 3.1.1.-). Catalysed by L-ascorbate 6-phosphate lactonase: KPR0928_02235.
3) 3-Dehydro-L-gulonate 6-phosphate <=> L-Xylulose 5-phosphate. 3-Dehydro-L-gulonate 6-phosphate + H+ <=> L-Xylulose 5-phosphate + CO2 (R07125, EC 4.1.1.85). Catalysed by 3-dehydro-L-gulonate-6-phosphate decarboxylase: ulaD (KPR0928_02260).
4) L-Xylulose 5-phosphate <=> L-Ribulose 5-phosphate. L-Ribulose 5-phosphate <=> L-Xylulose 5-phosphate (R03244, EC 5.1.3.22). Catalysed by L-ribulose-5-phosphate 3-epimerase: KPR0928_02265.
5) L-Ribulose 5-phosphate <=> D-Xylulose 5-phosphate (R05850, EC 5.1.3.4). Catalysed by L-ribulose-5-phosphate 4-epimerase: araD (KPR0928_02270), araD (KPR0928_03935).

Galacturonate degradation, bacteria, galacturonate => pyruvate + glyceraldehyde-3P (module M00631, complete in this genome)
1) D-Galacturonate <=> D-Tagaturonate (R01983, EC 5.3.1.12). Catalysed by glucuronate isomerase: KPR0928_22690.
2) D-Tagaturonate <=> D-Altronate. D-Altronate + NAD+ <=> D-Tagaturonate + NADH + H+ (R02555, EC 1.1.1.58). Catalysed by tagaturonate reductase: KPR0928_03345, KPR0928_12820.
3) D-Altronate <=> 2-Dehydro-3-deoxy-D-gluconate. D-Altronate <=> 2-Dehydro-3-deoxy-D-gluconate + H2O (R01540, EC 4.2.1.7). Catalysed by altronate hydrolase: KPR0928_22685.
4) 2-Dehydro-3-deoxy-D-gluconate <=> 2-Dehydro-3-deoxy-6-phospho-D-gluconate. ATP + 2-Dehydro-3-deoxy-D-gluconate <=> ADP + 2-Dehydro-3-deoxy-6-phospho-D-gluconate (R01541, EC 2.7.1.45). Catalysed by 2-dehydro-3-deoxygluconokinase: KPR0928_24560, KPR0928_24755.
5) 2-Dehydro-3-deoxy-6-phospho-D-gluconate <=> Pyruvate + D-Glyceraldehyde 3-phosphate. 2-Dehydro-3-deoxy-6-phospho-D-gluconate <=> D-Glyceraldehyde 3-phosphate + Pyruvate (R05605, EC 4.1.2.14). Catalysed by 2-dehydro-3-deoxyphosphogluconate aldolase / (4S)-4-hydroxy-2-oxoglutarate aldolase: KPR0928_16570.

Assimilatory sulfate reduction, sulfate => H2S (module M00176, complete in this genome)
1) Sulfate <=> Adenylyl sulfate. ATP + Sulfate <=> Diphosphate + Adenylyl sulfate (R00529, EC 2.7.7.4). Catalysed by sulfate adenylyltransferase subunit 1: cysN (KPR0928_20345); sulfate adenylyltransferase subunit 2: KPR0928_20350.
2) Adenylyl sulfate <=> 3'-Phosphoadenylyl sulfate. ATP + Adenylyl sulfate <=> ADP + 3'-Phosphoadenylyl sulfate (R00509, EC 2.7.1.25). Catalysed by adenylylsulfate kinase: KPR0928_20340.
3) 3'-Phosphoadenylyl sulfate <=> Sulfite. Thioredoxin + 3'-Phosphoadenylyl sulfate <=> Thioredoxin disulfide + Sulfite + Adenosine 3',5'-bisphosphate (R02021, EC 1.8.4.8). Catalysed by phosphoadenosine phosphosulfate reductase: KPR0928_20365.
4) Sulfite <=> Hydrogen sulfide. Hydrogen sulfide + 3 NADP+ + 3 H2O <=> Sulfite + 3 NADPH + 3 H+ (R00858, EC 1.8.1.2). Catalysed by sulfite reductase (NADPH) flavoprotein alpha-component: cysJ (KPR0928_20375); sulfite reductase (NADPH) hemoprotein beta-component: KPR0928_20370.

Catechol ortho-cleavage, catechol => 3-oxoadipate (module M00568, complete in this genome)
1) Catechol <=> cis,cis-Muconate. Catechol + Oxygen <=> cis,cis-Muconate (R00817, EC 1.13.11.1). Catalysed by catechol 1,2-dioxygenase: KPR0928_14040.
2) cis,cis-Muconate <=> (S)-5-Oxo-2,5-dihydrofuran-2-acetate (R06989, EC 5.5.1.1). Catalysed by muconate cycloisomerase: KPR0928_14050.
3) (S)-5-Oxo-2,5-dihydrofuran-2-acetate <=> 2-Oxo-2,3-dihydrofuran-5-acetate (R06990, EC 5.3.3.4). Catalysed by muconolactone D-isomerase: KPR0928_14045.
4) 2-Oxo-2,3-dihydrofuran-5-acetate <=> 3-Oxoadipate. 2-Oxo-2,3-dihydrofuran-5-acetate + H2O <=> 3-Oxoadipate (R02991, EC 3.1.1.24). Catalysed by 3-oxoadipate enol-lactonase: KPR0928_12245.

Assimilatory nitrate reduction, nitrate => ammonia (module M00531, complete in this genome)
1) Nitrate <=> Nitrite. Nitrite + Acceptor + H2O <=> Nitrate + Reduced acceptor (R00798, EC 1.7.99.-). Catalysed by nitrate reductase / nitrite oxidoreductase, alpha subunit: narZ (KPR0928_14075), narZ (KPR0928_15780); nitrate reductase / nitrite oxidoreductase, beta subunit: narH (KPR0928_14080), narH (KPR0928_15775); assimilatory nitrate reductase catalytic subunit: KPR0928_15805; nitrate reductase gamma subunit: narI (KPR0928_14090), narI (KPR0928_15765).
2) Nitrite <=> Ammonia. Ammonia + 3 NAD+ + 2 H2O <=> Nitrite + 3 NADH + 3 H+ (R00787, EC 1.7.1.15, 1.7.1.4). Catalysed by nitrite reductase [NAD(P)H]: KPR0928_15810; nitrite reductase (NADH) large subunit: KPR0928_23930; nitrite reductase (NADH) small subunit: nirD (KPR0928_23935). Alternatively: Ammonia + 3 NADP+ + 2 H2O <=> Nitrite + 3 NADPH + 3 H+ (R00789, EC 1.7.1.4). Catalysed by nitrite reductase [NAD(P)H]: KPR0928_15810.

Phosphate acetyltransferase-acetate kinase pathway, acetyl-CoA => acetate (module M00579, complete in this genome)
1) Acetyl-CoA <=> Acetyl phosphate. Acetyl-CoA + Orthophosphate <=> CoA + Acetyl phosphate (R00230, EC 2.3.1.8). Catalysed by phosphate acetyltransferase: KPR0928_18345.
2) Acetyl phosphate <=> Acetate. ATP + Acetate <=> ADP + Acetyl phosphate (R00315, EC 2.7.2.1). Catalysed by acetate kinase: KPR0928_18340.

CAM (Crassulacean acid metabolism), dark (module M00168, complete in this genome)
1) Phosphoenolpyruvate + CO2 <=> Oxaloacetate. Orthophosphate + Oxaloacetate <=> H2O + Phosphoenolpyruvate + CO2 (R00345, EC 4.1.1.31). Catalysed by phosphoenolpyruvate carboxylase: KPR0928_00500.
2) Oxaloacetate <=> (S)-Malate. (S)-Malate + NAD+ <=> Oxaloacetate + NADH + H+ (R00342, EC 1.1.1.37). Catalysed by malate dehydrogenase: KPR0928_23280.

Reductive citrate cycle (Arnon-Buchanan cycle) (module M00173, partly present)
1) Acetyl-CoA <=> Pyruvate. 2 Reduced ferredoxin + Acetyl-CoA + CO2 + 2 H+ <=> 2 Oxidized ferredoxin + Pyruvate + CoA (R01196, EC 1.2.7.1). Catalysed by pyruvate-ferredoxin/flavodoxin oxidoreductase: KPR0928_11800. Alternatively: Pyruvate + CoA + Oxidized flavodoxin <=> Acetyl-CoA + CO2 + Reduced flavodoxin (R10866, EC 1.2.8.1). Catalysed by pyruvate-ferredoxin/flavodoxin oxidoreductase: KPR0928_11800.
2) Pyruvate <=> Phosphoenolpyruvate. ATP + Pyruvate + H2O <=> AMP + Phosphoenolpyruvate + Orthophosphate (R00199, EC 2.7.9.2). Catalysed by pyruvate, water dikinase: KPR0928_15505.
3) Phosphoenolpyruvate <=> Oxaloacetate. Reaction R00345 (KPR0928_00500), as in step 1 of module M00168.
4) Oxaloacetate <=> (S)-Malate. Reaction R00342 (KPR0928_23280), as in step 2 of module M00168.
5) (S)-Malate <=> Fumarate. (S)-Malate <=> Fumarate + H2O (R01082, EC 4.2.1.2). Catalysed by fumarate hydratase D: KPR0928_15350; fumarate hydratase, class I: KPR0928_12110, KPR0928_12260; fumarate hydratase, class II: fumC (KPR0928_12115).
6) Fumarate <=> Succinate. Quinone + Succinate <=> Hydroquinone + Fumarate (R02164, EC 1.3.5.1). Catalysed by succinate dehydrogenase flavoprotein subunit: sdhA (KPR0928_07750); succinate dehydrogenase iron-sulfur subunit: sdhB (KPR0928_07755); succinate dehydrogenase cytochrome b subunit: sdhC (KPR0928_07740); succinate dehydrogenase membrane anchor subunit: sdhD (KPR0928_07745); succinate dehydrogenase flavoprotein subunit: KPR0928_02075; succinate dehydrogenase iron-sulfur subunit: KPR0928_02070; succinate dehydrogenase subunit C: KPR0928_02065; succinate dehydrogenase subunit D: KPR0928_02060. Alternatively: Succinate + NAD+ <=> Fumarate + NADH + H+ (R00402, EC 1.3.1.6). Catalysed by fumarate reductase (NADH): KPR0928_12270.
7) Succinate <=> Succinyl-CoA. ATP + Succinate + CoA <=> ADP + Orthophosphate + Succinyl-CoA (R00405, EC 6.2.1.5). Catalysed by succinyl-CoA synthetase alpha subunit: KPR0928_07775; succinyl-CoA synthetase beta subunit: sucC (KPR0928_07770).
8) Succinyl-CoA <=> 2-Oxoglutarate. Reaction R01197. No gene is listed for this step.
9) 2-Oxoglutarate <=> Isocitrate. Isocitrate + NADP+ <=> 2-Oxoglutarate + CO2 + NADPH + H+ (R00267, EC 1.1.1.42). Catalysed by isocitrate dehydrogenase: KPR0928_10240.
10) Isocitrate <=> cis-Aconitate. Isocitrate <=> cis-Aconitate + H2O (R01900, EC 4.2.1.3). Catalysed by aconitate hydratase 2 / 2-methylisocitrate dehydratase: KPR0928_04255; aconitate hydratase A / 2-methylisocitrate dehydratase: KPR0928_10960.
11) cis-Aconitate <=> Citrate. Citrate <=> cis-Aconitate + H2O (R01325, EC 4.2.1.3). Catalysed by aconitate hydratase 2 / 2-methylisocitrate dehydratase: KPR0928_04255; aconitate hydratase A / 2-methylisocitrate dehydratase: KPR0928_10960.
12) Citrate <=> (3S)-Citryl-CoA. Reaction R01322. No gene is listed for this step.
13) (3S)-Citryl-CoA <=> Oxaloacetate + Acetyl-CoA. Reaction R00354. No gene is listed for this step.

Reductive pentose phosphate cycle (Calvin cycle) (module M00165, partly present)
1) CO2 + D-Ribulose 1,5-bisphosphate <=> 3-Phospho-D-glycerate. Reaction R00024. No gene is listed for this step.
2) 3-Phospho-D-glycerate <=> 3-Phospho-D-glyceroyl phosphate. ATP + 3-Phospho-D-glycerate <=> ADP + 3-Phospho-D-glyceroyl phosphate (R01512, EC 2.7.2.3). Catalysed by phosphoglycerate kinase: KPR0928_21530.
3) 3-Phospho-D-glyceroyl phosphate <=> D-Glyceraldehyde 3-phosphate. D-Glyceraldehyde 3-phosphate + Orthophosphate + NAD+ <=> 3-Phospho-D-glyceroyl phosphate + NADH + H+ (R01061, EC 1.2.1.12). Catalysed by glyceraldehyde 3-phosphate dehydrogenase (phosphorylating): KPR0928_10505, KPR0928_12040, KPR0928_13205.
4) D-Glyceraldehyde 3-phosphate <=> Glycerone phosphate (R01015, EC 5.3.1.1). Catalysed by triosephosphate isomerase (TIM): KPR0928_25225.
5) D-Glyceraldehyde 3-phosphate + Glycerone phosphate <=> D-Fructose 1,6-bisphosphate. D-Fructose 1,6-bisphosphate <=> Glycerone phosphate + D-Glyceraldehyde 3-phosphate (R01068, EC 4.1.2.13). Catalysed by fructose-bisphosphate aldolase, class II: KPR0928_00250, KPR0928_05370, KPR0928_21525; fructose-bisphosphate aldolase, class I: KPR0928_17655.
6) D-Fructose 1,6-bisphosphate <=> D-Fructose 6-phosphate. D-Fructose 1,6-bisphosphate + H2O <=> D-Fructose 6-phosphate + Orthophosphate (R00762, EC 3.1.3.11). Catalysed by fructose-1,6-bisphosphatase II: KPR0928_25205; fructose-1,6-bisphosphatase I: KPR0928_02430.
7) D-Fructose 6-phosphate + D-Glyceraldehyde 3-phosphate <=> D-Erythrose 4-phosphate + D-Xylulose 5-phosphate. Reaction R01067 (KPR0928_07065, KPR0928_07070, KPR0928_08205, KPR0928_08210, KPR0928_18905, KPR0928_21540), as in step 8 of module M00004.
8) D-Erythrose 4-phosphate + Glycerone phosphate <=> Sedoheptulose 1,7-bisphosphate. Sedoheptulose 1,7-bisphosphate <=> Glycerone phosphate + D-Erythrose 4-phosphate (R01829, EC 4.1.2.13). Catalysed by fructose-bisphosphate aldolase, class II: KPR0928_00250, KPR0928_05370, KPR0928_21525; fructose-bisphosphate aldolase, class I: KPR0928_17655.
9) From the product of step 7: D-Erythrose 4-phosphate + D-Fructose 6-phosphate <=> Sedoheptulose 7-phosphate + D-Glyceraldehyde 3-phosphate. Reaction R08575 (KPR0928_03665, KPR0928_18900), as in step 7 of module M00004.
10) From the product of step 8: Sedoheptulose 1,7-bisphosphate <=> Sedoheptulose 7-phosphate. Reaction R01845. No gene is listed for this step.
11) Sedoheptulose 7-phosphate + D-Glyceraldehyde 3-phosphate <=> D-Ribose 5-phosphate + D-Xylulose 5-phosphate. Reaction R01641 (KPR0928_07065, KPR0928_07070, KPR0928_08205, KPR0928_08210, KPR0928_18905, KPR0928_21540), as in step 6 of module M00004.
12) D-Ribose 5-phosphate <=> D-Ribulose 5-phosphate. Reaction R01056 (KPR0928_21500), as in step 5 of module M00004.
13) From the product of step 11: D-Xylulose 5-phosphate <=> D-Ribulose 5-phosphate. Reaction R01529 (KPR0928_23955), as in step 4 of module M00004.
14) D-Ribulose 5-phosphate <=> D-Ribulose 1,5-bisphosphate. ATP + D-Ribulose 5-phosphate <=> ADP + D-Ribulose 1,5-bisphosphate (R01523, EC 2.7.1.19). Catalysed by phosphoribulokinase: KPR0928_23875.

Lysine degradation, bacteria, L-lysine => glutarate => succinate/acetyl-CoA (module M00957, partly present)
1) L-Lysine <=> 5-Aminopentanamide. Reaction R00449. No gene is listed for this step.
2) 5-Aminopentanamide <=> 5-Aminopentanoate. Reaction R02273. No gene is listed for this step.
3) 5-Aminopentanoate <=> 5-Oxopentanoate. Reaction R02274 (KPR0928_04940), as in step 4 of module M00956.
4) 5-Oxopentanoate <=> Glutarate. Reaction R02401 (KPR0928_03175, gabD), as in step 5 of module M00956.
5) Glutarate + 2-Oxoglutarate <=> (S)-2-Hydroxyglutarate + Succinate. Reaction R12216 (KPR0928_04955), as in step 6 of module M00956.
6) (S)-2-Hydroxyglutarate <=> 2-Oxoglutarate. Reaction R12217 (KPR0928_04950), as in step 7 of module M00956.
7) From the product of step 4: Glutarate <=> Glutaryl-CoA. Reaction R13035. No gene is listed for this step.
8) Glutaryl-CoA <=> Crotonoyl-CoA. Reaction R02488. No gene is listed for this step.
9) Crotonoyl-CoA <=> (S)-3-Hydroxybutanoyl-CoA. (S)-3-Hydroxybutanoyl-CoA <=> Crotonoyl-CoA + H2O (R03026, EC 4.2.1.17). Catalysed by enoyl-CoA hydratase: KPR0928_11895; 3-hydroxyacyl-CoA dehydrogenase / enoyl-CoA hydratase / 3-hydroxybutyryl-CoA epimerase: fadJ; 3-hydroxyacyl-CoA dehydrogenase / enoyl-CoA hydratase / 3-hydroxybutyryl-CoA epimerase / enoyl-CoA isomerase: fadB.
10) (S)-3-Hydroxybutanoyl-CoA <=> Acetoacetyl-CoA. (S)-3-Hydroxybutanoyl-CoA + NAD+ <=> Acetoacetyl-CoA + NADH + H+ (R01975, EC 1.1.1.35). Catalysed by 3-hydroxyacyl-CoA dehydrogenase / enoyl-CoA hydratase / 3-hydroxybutyryl-CoA epimerase: fadJ; 3-hydroxyacyl-CoA dehydrogenase / enoyl-CoA hydratase / 3-hydroxybutyryl-CoA epimerase / enoyl-CoA isomerase: fadB.
11) Acetoacetyl-CoA <=> Acetyl-CoA. 2 Acetyl-CoA <=> CoA + Acetoacetyl-CoA (R00238, EC 2.3.1.16, 2.3.1.9). Catalysed by acetyl-CoA C-acetyltransferase: KPR0928_13120, KPR0928_14960, KPR0928_21080; acetyl-CoA acyltransferase: fadA, fadI.

Formaldehyde assimilation, serine pathway (module M00346, partly present)
1) Glycine <=> L-Serine. 5,10-Methylenetetrahydrofolate + Glycine + H2O <=> Tetrahydrofolate + L-Serine (R00945, EC 2.1.2.1). Catalysed by glycine hydroxymethyltransferase: KPR0928_19275.
2) L-Serine <=> Hydroxypyruvate. Reaction R00588. No gene is listed for this step.
3) Hydroxypyruvate <=> D-Glycerate. D-Glycerate + NAD+ <=> Hydroxypyruvate + NADH + H+ (R01388, EC 1.1.1.81). Catalysed by glyoxylate/hydroxypyruvate/2-ketogluconate reductase: KPR0928_24765; glyoxylate/hydroxypyruvate reductase: ghrA (KPR0928_09840), KPR0928_19660.
4) D-Glycerate <=> 2-Phospho-D-glycerate. D-Glycerate + ATP <=> 2-Phospho-D-glycerate + ADP (R08572, EC 2.7.1.165). Catalysed by glycerate 2-kinase: KPR0928_13100, KPR0928_20425, KPR0928_22780; glycerate 2-kinase: KPR0928_10860.
